AGORA2 Escherichia coli P0304816 11: Heme synthesis
Organism: Escherichia coli P0304816 11
9 reactions and 9 genes.

1. Ferrochelatase, Cytosol
   Fe2+ + Protoporphyrin → 2 proton + Protoheme  (cytosol)
   Genes: ECP030481611_RS00210 or ECP030481611_RS04765

2. Heme O synthase, EC 2.5.1.-
   Farnesyl diphosphate + Water + Protoheme → Heme O + Diphosphate  (cytosol)
   Genes: ECP030481611_RS04525

3. glutamate-1-semialdehyde aminotransferase, EC 5.4.3.8
   L-Glutamate 1-semialdehyde ⇌ 5-Amino-4-oxopentanoate  (cytosol)
   Genes: ECP030481611_RS02925

4. Porphobilinogen Synthase, EC 4.2.1.24
   2 5-Amino-4-oxopentanoate → 2 Water + proton + Porphobilinogen  (cytosol)
   Genes: ECP030481611_RS04220

5. Hydroxymethylbilane Synthase, EC 2.5.1.61, 4.3.1.8
   Water + 4 Porphobilinogen → Hydroxymethylbilane + 4 Ammonium  (cytosol)
   Genes: ECP030481611_RS22825

6. Uroporphyrinogen-Iii Synthase, EC 4.2.1.75
   Hydroxymethylbilane → Water + Uroporphyrinogen III  (cytosol)
   Genes: ECP030481611_RS22820

7. Uroporphyrinogen Decarboxylase (Uroporphyrinogen Iii), EC 4.1.1.37
   4 proton + Uroporphyrinogen III → 4 Carbon dioxide + Coproporphyrinogen III  (cytosol)
   Genes: ECP030481611_RS23850

8. Coproporphyrinogen Oxidase (O2 Required), EC 1.3.3.3
   Coproporphyrinogen III + 2 proton + O2 → 2 Carbon dioxide + 2 Water + Protoporphyrinogen IX  (cytosol)
   Genes: ECP030481611_RS15680

9. uroporphyrinogen decarboxylase (uroporphyrinogen I), EC 4.1.1.37
   UroporphyrinogenI + 4 proton → 4 Carbon dioxide + Coproporphyrinogen I  (cytosol)
   Genes: ECP030481611_RS23850

Genes: ECP030481611_RS15680, ECP030481611_RS00210, ECP030481611_RS04765, ECP030481611_RS02925, ECP030481611_RS04525, ECP030481611_RS22825, ECP030481611_RS04220, ECP030481611_RS22820, ECP030481611_RS23850